bin_38 (msysbio/microbetag): Methane metabolism
Organism: an organism or community that the file does not name
5 reactions and 4 genes.
The model file names no subsystems; reactions are grouped by the subsystem or pathway that their identifiers have in BiGG, VMH, KEGG or MetaCyc, so a group may be only a fragment of its pathway.

1. D-Fructose-1,6-bisphosphate 1-phosphohydrolase (rxn00549_c0), EC 3.1.3.11
   D-fructose-1,6-bisphosphate + H2O → D-fructose-6-phosphate + Phosphate  (cytosol)
   Genes: bin_38.peg.1490

2. D-fructose-1,6-bisphosphate D-glyceraldehyde-3-phosphate-lyase (glycerone-phosphate-forming) (rxn00786_c0), EC 4.1.2.13
   D-fructose-1,6-bisphosphate ⇌ Glycerone-phosphate + Glyceraldehyde3-phosphate  (cytosol)
   Genes: bin_38.peg.640

3. S-(hydroxymethyl)glutathione dehydrogenase (rxn04792_c0), EC 1.-.-.-, 1.1.1.284
   S-(Hydroxymethyl)glutathione + NAD ⇌ S-Formylglutathione + NADH + H+  (cytosol)
   Genes: bin_38.peg.3194

4. S-Formylglutathione hydrolase (rxn00377_c0), EC 3.1.2.12
   H2O + S-Formylglutathione ⇌ GSH + Formate + H+  (cytosol)
   Genes: bin_38.peg.3195

5. S-(hydroxymethyl)glutathione synthase (rxn04791_c0), EC 4.4.1.22
   Formaldehyde + GSH ⇌ S-(Hydroxymethyl)glutathione  (cytosol)